Cardiolipin Biosynthesis CL(i-12:0/a-17:0/a-25:0/i-17:0)[rac] (SMP0367217)

Organism: Homo sapiens
Category: Metabolite Pathway / Metabolic

Reactions among these elements:
1. Dihydroxyacetone phosphate + NADH => Glycerol 3-phosphate + NAD; catalysed by Glycerol-3-phosphate dehydrogenase [NAD(+)], cytoplasmic (GPD1)
2. Isododecanoyl-CoA + Glycerol 3-phosphate => Coenzyme A + LysoPA(i-12:0/0:0); catalysed by Glycerol-3-phosphate acyltransferase (GPAM)
3. LysoPA(i-12:0/0:0) + Anteisoheptadecanoyl-CoA => PA(i-12:0/a-17:0) + Coenzyme A; catalysed by 1-Acyl-sn-glycerol-3-phosphate acyltransferase epsilon (AGPAT5)
4. Cytidine triphosphate + PA(i-12:0/a-17:0) => Pyrophosphate + CDP-DG(i-12:0/a-17:0); catalysed by Phosphatidate cytidylyltransferase 2 (CDS2)
5. CDP-DG(i-12:0/a-17:0) + Glycerol 3-phosphate => PGP(i-12:0/a-17:0) + Cytidine monophosphate; catalysed by CDP-diacylglycerol--glycerol-3-phosphate 3-phosphatidyltransferase, mitochondrial (PGS1)

Proteins:
Glycerol-3-phosphate dehydrogenase [NAD(+)], cytoplasmic (GPD1, P21695); 1-Acyl-sn-glycerol-3-phosphate acyltransferase epsilon (AGPAT5, Q9NUQ2); Phosphatidate cytidylyltransferase 2 (CDS2, O95674); CDP-diacylglycerol--glycerol-3-phosphate 3-phosphatidyltransferase, mitochondrial (PGS1, Q32NB8); Phosphatidylglycerophosphatase and protein-tyrosine phosphatase 1 (PTPMT1, Q8WUK0); Cardiolipin synthase (CRLS1, Q9UJA2); Glycerol-3-phosphate acyltransferase

Genes in the diagram:
GPAM

Metabolites:
Anteisoheptadecanoyl-CoA; CDP-DG(a-25:0/i-17:0); CDP-DG(i-12:0/a-17:0); Coenzyme A; Cytidine monophosphate; Cytidine triphosphate; Dihydroxyacetone phosphate; Glycerol 3-phosphate; Hydrogen Ion; Isododecanoyl-CoA; LysoPA(i-12:0/0:0); NAD; NADH; PA(i-12:0/a-17:0); PG(16:0/16:0); PGP(i-12:0/a-17:0); Phosphate; Pyrophosphate; Water

Summary:
Cardiolipin (CL) is an important component of the inner mitochondrial membrane where it constitutes about 20% of the total lipid composition. It is essential for the optimal function of numerous enzymes that are involved in mitochondrial energy metabolism (Wikipedia). Cardiolipin biosynthesis occurs mainly in the mitochondria, but there also exists an alternative synthesis route for CDP-diacylglycerol that takes place in the endoplasmic reticulum. This second route may supplement this pathway. All membrane-localized enzymes are coloured dark green in the image. First, dihydroxyacetone phosphate (or glycerone phosphate) from glycolysis is used by the cytosolic enzyme glycerol-3-phosphate dehydrogenase [NAD(+)] to synthesize sn-glycerol 3-phosphate. Second, the mitochondrial outer membrane enzyme glycerol-3-phosphate acyltransferase esterifies an acyl-group to the sn-1 position of sn-glycerol 3-phosphate to form 1-acyl-sn-glycerol 3-phosphate (lysophosphatidic acid or LPA). Third, the enzyme 1-acyl-sn-glycerol-3-phosphate acyltransferase converts LPA into phosphatidic acid (PA or 1,2-diacyl-sn-glycerol 3-phosphate) by esterifying an acyl-group to the sn-2 position of the glycerol backbone. PA is then transferred to the inner mitochondrial membrane to continue cardiolipin synthesis. Fourth, magnesium-dependent phosphatidate cytidylyltransferase catalyzes the conversion of PA into CDP-diacylglycerol. Fifth, CDP-diacylglycerol--glycerol-3-phosphate 3-phosphatidyltransferase synthesizes phosphatidylglycerophosphate (PGP). Sixth, phosphatidylglycerophosphatase and protein-tyrosine phosphatase dephosphorylates PGP to form phosphatidylglycerol (PG). Last, cardiolipin synthase catalyzes the synthesis of cardiolipin by transferring a phosphatidyl group from a second CDP-diacylglycerol to PG. It requires a divalent metal cation cofactor.

References:
PMID 16678169, PMID 21173190, PMID 22409430, PMID 18238778, PMID 16460752, PMID 24549054, PMID 7772607, PMID 14702039, PMID 17974005